Terpenoid backbone biosynthesis in Gardnerella vaginalis
Subsystem of 2702.165 (emmamglass/bacterialvaginosis_interactions), a genome-scale metabolic model of Gardnerella vaginalis. It holds 9 reactions and 6 genes.
The model file names no subsystems; reactions are grouped by the subsystem or pathway that their identifiers have in BiGG, VMH, KEGG or MetaCyc, so a group may be only a fragment of its pathway.
The model names genes by KEGG entries, such as gvh:HMPREF9231_0431. These are probably homologs, not this organism's own genes.

1. Hydroxymethylglutaryl-Coa Reductase (rxn37685_c), EC 1.1.1.88
   Mevalonic acid + 2 NAD + CoA <=> HMG-CoA + 2 NADH + 2 H+  (cytosol)
   Genes: gvh:HMPREF9231_0431

2. Atp:(R)-5-Diphosphomevalonate Carboxy-Lyase (Adding Atp; Isopentenyl-Diphosphate-Forming) (rxn00829_c), EC 4.1.1.33
   5-diphosphomevalonate + ATP => Isopentenyldiphosphate + ADP + Phosphate + CO2  (cytosol)
   Genes: gvg:HMPREF0421_21152

3. Di-Trans,Poly-Cis-Decaprenyl-Diphosphate:Isopentenyl-Diphosphate (rxn32376_c), EC 2.5.1.31
   7 Isopentenyldiphosphate + trans,trans,cis-Geranylgeranyl diphosphate => Bactoprenyl diphosphate + 7 PPi + 7 H+  (cytosol)
   Genes: gvg:HMPREF0421_20508

4. (2E,6E)-farnesyl diphosphate synthase (rxn38104_c), EC 2.5.1.10
   Geranyldiphosphate + Isopentenyldiphosphate => Farnesyldiphosphate + PPi + H+  (cytosol)
   Genes: gvh:HMPREF9231_0947

5. Trans,Trans-Farnesyl-Diphosphate:Isopentenyl-Diphosphate Farnesyltranstransferase (rxn38099_c), EC 2.5.1.29
   Isopentenyldiphosphate + Farnesyldiphosphate => Geranylgeranyl diphosphate + PPi + H+  (cytosol)
   Genes: gvh:HMPREF9231_0947

6. (2E,6E)-farnesyl diphosphate synthetase (rxn38135_c), EC 2.5.1.1
   DMAPP + Isopentenyldiphosphate => PPi + H+ + Geranyldiphosphate  (cytosol)
   Genes: gvh:HMPREF9231_0947

7. Isopentenylpyrophosphate Isomerase (rxn19936_c), EC 5.3.3.2
   Isopentenyldiphosphate <=> DMAPP  (cytosol)
   Genes: gvg:HMPREF0421_21151

8. (E)-4-hydroxy-3-methylbut-2-en-1-yl diphosphate reductase (rxn26481_c), EC 1.17.1.2
   1-Hydroxy-2-methyl-2-butenyl 4-diphosphate + NADH + H+ => H2O + NAD + DMAPP  (cytosol)
   Genes: tfr:BR63_04245

9. (E)-4-hydroxy-3-methylbut-2-en-1-yl diphosphate reductase (rxn19956_c), EC 1.17.1.2
   NADPH + H+ + 1-Hydroxy-2-methyl-2-butenyl 4-diphosphate => H2O + NADP + Isopentenyldiphosphate  (cytosol)
   Genes: tfr:BR63_04245

Genes: gvg:HMPREF0421_20508, gvh:HMPREF9231_0431, gvh:HMPREF9231_0947, gvg:HMPREF0421_21152, gvg:HMPREF0421_21151, tfr:BR63_04245